One subsystem of KEGGModel (opencobra/cobratoolbox), a genome-scale metabolic model of an organism or community that the file does not name: 44 reactions.
The model file names no subsystems; reactions are grouped by the subsystem or pathway that their identifiers have in BiGG, VMH, KEGG or MetaCyc, so a group may be only a fragment of its pathway.

1. (R)-2-Ethylmalate 2-oxobutanoyl-lyase (CoA-acylating)
   CoA + (R)-2-Ethylmalate ⇌ H2O + Acetyl-CoA + 2-Oxobutanoate  (cytosol)

2. Glyoxylate:oxygen oxidoreductase
   pyr + O2 + CoA ⇌ CO2 + h2o2 + Acetyl-CoA  (cytosol)

3. Acetyl-CoA:formate C-acetyltransferase
   for + Acetyl-CoA ⇌ pyr + CoA  (cytosol)

4. (S)-Lactate:ferricytochrome-c 2-oxidoreductase
   2 Cytochrome c3+ + lac-L ⇌ pyr + 2 H+ + 2 Cytochrome c2+  (cytosol)

5. (R)-Lactate:ferricytochrome-c 2-oxidoreductase
   2 Cytochrome c3+ + lac-D ⇌ pyr + 2 H+ + 2 Cytochrome c2+  (cytosol)

6. (R)-Lactate:ferricytochrome-c-553 2-oxidoreductase
   lac-D + 2 Ferricytochrome c-553 ⇌ pyr + 2 Ferrocytochrome c-553  (cytosol)

7. ATP:pyruvate,water phosphotransferase
   H2O + ATP C10H12N5O13P3 + pyr ⇌ Phosphate + AMP C10H12N5O7P + pep  (cytosol)

8. ATP:pyruvate,orthophosphate phosphotransferase
   ATP C10H12N5O13P3 + Phosphate + pyr ⇌ Diphosphate + AMP C10H12N5O7P + pep  (cytosol)

9. Orthophosphate:oxaloacetate carboxyl-lyase (phosphorylating)
   Phosphate + oaa ⇌ H2O + CO2 + pep  (cytosol)

10. Pyrophosphate:oxaloacetate carboxy-lyase (transphosphorylating)
   Diphosphate + oaa ⇌ Phosphate + CO2 + pep  (cytosol)

11. NTP:pyruvate O2-phosphotransferase
   pyr + NTP ⇌ pep + NDP  (cytosol)

12. Pyruvaldehyde:NAD+ oxidoreductase
   H2O + NAD+ + Methylglyoxal ⇌ pyr + H+ + NADH  (cytosol)

13. 2-Oxopropanal:NADP+ oxidoreductase
   H2O + NADP+ + Methylglyoxal ⇌ pyr + H+ + NADPH  (cytosol)

14. Pyruvate:oxygen 2-oxidoreductase (phosphorylating)
   Phosphate + pyr + O2 ⇌ CO2 + h2o2 + actp  (cytosol)

15. Acetyl phosphate phosphohydrolase
   H2O + actp ⇌ Phosphate + ac  (cytosol)

16. Acetyl-CoA hydrolase
   H2O + Acetyl-CoA ⇌ CoA + ac  (cytosol)

17. Acetate:CoA ligase (AMP-forming)
   ATP C10H12N5O13P3 + ac ⇌ Diphosphate + Acetyl adenylate  (cytosol)

18. Acetyl adenylate:CoA ligase (AMP-forming)
   CoA + Acetyl adenylate ⇌ AMP C10H12N5O7P + Acetyl-CoA  (cytosol)

19. L-Malate glyoxylate-lyase (CoA-acetylating)
   CoA + mal-L ⇌ H2O + glx + Acetyl-CoA  (cytosol)

20. Acetyl-CoA:propanoate CoA-transferase
   Acetyl-CoA + ppa ⇌ ac + Propanoyl-CoA  (cytosol)

21. (S)-Lactate:oxygen 2-oxidoreductase(decarboxylating)
   O2 + lac-L ⇌ H2O + CO2 + ac  (cytosol)

22. Pyrophosphate:acetate phosphotransferase
   Diphosphate + ac ⇌ Phosphate + actp  (cytosol)

23. Acetaldehyde:(acceptor) oxidoreductase
   H2O + Acetaldehyde + A ⇌ AH2 + ac  (cytosol)

24. rxn00749
   H2O + Acetaldehyde + Pyrroloquinoline-quinone ⇌ ac + PQQH2  (cytosol)

25. Pyruvate:ferricytochrome-b1 oxidoreductase
   H2O + pyr + q8 ⇌ CO2 + q8h2 + ac  (cytosol)

26. rxn03432
   CoA + 2-Propylmalate ⇌ H2O + Acetyl-CoA + 2-Oxovalerate  (cytosol)

27. (S)-Malate:NADP+ oxidoreductase(oxaloacetate-decarboxylating)
   NAD+ + mal-L ⇌ CO2 + pyr + H+ + NADH  (cytosol)

28. (S)-Malate:NADP+ oxidoreductase(oxaloacetate-decarboxylating)
   NADP+ + mal-L ⇌ CO2 + pyr + H+ + NADPH  (cytosol)

29. Oxaloacetate carboxy-lyase
   oaa ⇌ CO2 + pyr  (cytosol)

30. acetylenedicarboxylate carboxy-lyase
   H2O + 2-Butynedioic acid ⇌ CO2 + pyr  (cytosol)

31. rxn00164
   CO2 + pyr ⇌ enol-Oxaloacetate  (cytosol)

32. 2-Hydroxyethylenedicarboxylate hydro-lyase
   enol-Oxaloacetate ⇌ H2O + 2-Butynedioic acid  (cytosol)

33. (R)-Lactate:NAD+ oxidoreductase
   NAD+ + lac-D ⇌ pyr + H+ + NADH  (cytosol)

34. (S)-Lactate:oxaloacetate oxidoreductase
   lac-L + oaa ⇌ pyr + mal-L  (cytosol)

35. (S)-Malate:NADP+ oxidoreductase
   NADP+ + mal-L ⇌ H+ + NADPH + oaa  (cytosol)

36. (S)-Malate:(acceptor) oxidoreductase
   FAD + mal-L ⇌ oaa + FADH2  (cytosol)

37. (S)-lactaldehyde:NAD+ oxidoreductase
   H2O + NAD+ + L-Lactaldehyde ⇌ H+ + NADH + lac-L  (cytosol)

38. (S)-Lactate acetaldehyde-lyase
   lac-L ⇌ Acetaldehyde + for  (cytosol)

39. LacR
   lac-L ⇌ lac-D  (cytosol)

40. (R)-Lactaldehyde:NAD+ 2-oxidoreductase
   H2O + NAD+ + D-Lactaldehyde ⇌ H+ + NADH + lac-D  (cytosol)

41. S-(2-Hydroxyacyl)glutathione hydrolase
   H2O + (R)-S-Lactoylglutathione ⇌ Reduced glutathione + lac-D  (cytosol)

42. (R)-S-Lactoylglutathione methylglyoxal-lyase (isomerizing)
   (R)-S-Lactoylglutathione ⇌ Reduced glutathione + Methylglyoxal  (cytosol)

43. (S)-Lactaldehyde:NADP+ oxidoreductase
   NADP+ + L-Lactaldehyde ⇌ H+ + NADPH + Methylglyoxal  (cytosol)

44. (R)-Lactaldehyde:NAD+ oxidoreductase
   NAD+ + D-Lactaldehyde ⇌ H+ + NADH + Methylglyoxal  (cytosol)

Subsystem: Pyruvate metabolism